One subsystem of SRR9220546.asm1 (Gibbons-Lab/2021_microbiome_course_data), a genome-scale metabolic model of an organism or community that the file does not name: 7 reactions and 9 genes.
The model file names no subsystems; reactions are grouped by the subsystem or pathway that their identifiers have in BiGG, VMH, KEGG or MetaCyc, so a group may be only a fragment of its pathway.

1. ALAS
   Glycine + H+ + Succinyl-CoA <-> 5-Amino-4-oxopentanoate + CO2 + Coenzyme A  (cytosol)

2. CHOLD3
   Choline + Nicotinamide adenine dinucleotide phosphate -> Betaine aldehyde + H+ + Nicotinamide adenine dinucleotide phosphate - reduced  (cytosol)
   Genes: k141_119_11

3. Betaine-aldehyde dehydrogenase, EC 1.2.1.8
   Betaine aldehyde + H2O + Nicotinamide adenine dinucleotide -> Glycine betaine + 2 H+ + Nicotinamide adenine dinucleotide - reduced  (cytosol)
   Genes: k141_134_20

4. L-cysteine, EC 4.2.1.22, 4.4.1.1
   Hydrogen sulfide + L-Serine <-> L-Cysteine + H2O  (cytosol)
   Genes: k141_178_4

5. Glycine-cleavage complex, EC 1.4.4.2
   Glycine + H+ + Lipoylprotein S2X -> S Aminomethyldihydrolipoylprotein CH6NS2X + CO2  (cytosol)
   Genes: k141_173_4 or (k141_173_4 and k141_84_53)

6. 2-Oxobutanoate dehydrogenase, cytosolic
   2-Oxobutanoate + Coenzyme A + Nicotinamide adenine dinucleotide -> CO2 + Nicotinamide adenine dinucleotide - reduced + Propanoyl-CoA  (cytosol)
   Genes: (k141_84_54 and k141_84_55 and k141_84_56) or (k141_84_53 and k141_84_54 and k141_84_55 and k141_84_56)

7. Serine racemase, EC 5.1.1.10, 5.1.1.18
   L-Serine <-> D-Serine  (cytosol)
   Genes: k141_76_59

Subsystem: Glycine, serine and threonine metabolism